One subsystem of C_aerofaciens (behzadk/ParaGEM), a genome-scale metabolic model of an organism or community that the file does not name: 8 reactions.
The model file names no subsystems; reactions are grouped by the subsystem or pathway that their identifiers have in BiGG, VMH, KEGG or MetaCyc, so a group may be only a fragment of its pathway.

1. Lipoteichoic acid synthesis  n24   linked  glucose substituted
   2400 UDPglucose + 2400 CDPglycerol + Diglucosyl 1 2 diacylglycerol -> 2400 CMP + 4800 H+ + 2400 UDP + Lipoteichoic acid n24 linked glucose substituted  (cytosol)

2. Lipoteichoic acid synthesis  n24   linked  N acetylglucosamine substituted
   2400 UDP-N-acetyl-D-glucosamine + 2400 CDPglycerol + Diglucosyl 1 2 diacylglycerol -> 2400 CMP + 4800 H+ + 2400 UDP + Lipoteichoic acid n24 linked N acetyl D glucosamine  (cytosol)

3. Lipoteichoic acid synthesis  n24   unliked  D alanine substituted
   2400 D-Alanine + 2400 ATP + 2400 H2O + 2400 CDPglycerol + Diglucosyl 1 2 diacylglycerol -> 2400 AMP + 2400 CMP + 4800 H+ + 2400 Diphosphate + Lipoteichoic acid n24 linked D alanine substituted  (cytosol)

4. Lipoteichoic acid synthesis  n24   linked  unsubstituted
   2400 CDPglycerol + Diglucosyl 1 2 diacylglycerol -> 2400 CMP + 2400 H+ + Lipoteichoic acid n24 linked unsubstituted  (cytosol)

5. Peptidoglycan subunit synthesis
   Undecaprenyl-diphospho-N-acetylmuramoyl-(N-acetylglucosamine)-L-ala-D-glu-meso-2,6-diaminopimeloyl-D-ala-D-ala -> H+ + Undecaprenyl diphosphate + Peptidoglycan subunit of Bacillus subtilis  (cytosol)

6. Glycerol teichoic acid  n45   unlinked  unsubstituted
   UDP-N-acetyl-D-glucosamine + UDP-N-acetyl-D-mannosamine + 45 CDPglycerol -> 45 CMP + 46 H+ + UDP + UMP + Glycerol teichoic acid n45 unlinked unsubstituted  (cytosol)

7. Glycerol teichoic acid  n45   unlinked  D ala substituted
   45 D-Alanine + 45 ATP + 45 H2O + UDP-N-acetyl-D-glucosamine + UDP-N-acetyl-D-mannosamine + 45 CDPglycerol -> 45 AMP + 45 CMP + 91 H+ + 45 Diphosphate + UDP + UMP + Glycerol teichoic acid n45 unlinked D ala substituted  (cytosol)

8. Glycerol teichoic acid  n45   unlinked  glucose substituted
   H2O + UDP-N-acetyl-D-glucosamine + UDP-N-acetyl-D-mannosamine + 45 UDPglucose + 45 CDPglycerol -> 45 CMP + 91 H+ + 46 UDP + UMP + Glycerol teichoic acid n45 unlinked glucose substituted  (cytosol)

Subsystem: Cell wall